One subsystem of AGORA2 Pseudomonas fluorescens A506, a genome-scale metabolic model of Pseudomonas fluorescens A506, version 2.01: 346 reactions (part 2 of 2).
Reactions are grouped by the subsystem they have in other AGORA2 strains.

174. Glycyl-L-glutamate diffusion extracellular to periplasm
   Glycyl-L-glutamate [extracellular] ⇌ Glycyl-L-glutamate [periplasm]

175. Glycyl-L-glutamate transport via ABC system, periplasmatic
   ATP [cytoplasm] + Glycyl-L-glutamate [periplasm] + H2O [cytoplasm] → ADP [cytoplasm] + Glycyl-L-glutamate [cytoplasm] + H+ [cytoplasm] + phosphate [cytoplasm]

176. Glycylleucine diffusion extracellular to periplasm
   Glycylleucine [extracellular] ⇌ Glycylleucine [periplasm]

177. Transport of Glycylleucine by the Apical Pept1 Amino Acid Transporters, periplasmatic
   Glycylleucine [periplasm] + H+ [periplasm] → Glycylleucine [cytoplasm] + H+ [cytoplasm]

178. Glycyl-L-methionine diffusion extracellular to periplasm
   Glycyl-L-methionine [extracellular] ⇌ Glycyl-L-methionine [periplasm]

179. Glycyl-L-methionine transport via ABC system, periplasmatic
   ATP [cytoplasm] + Glycyl-L-methionine [periplasm] + H2O [cytoplasm] → ADP [cytoplasm] + Glycyl-L-methionine [cytoplasm] + H+ [cytoplasm] + phosphate [cytoplasm]

180. Glycylphenylalanine diffusion extracellular to periplasm
   Glycylphenylalanine [extracellular] ⇌ Glycylphenylalanine [periplasm]

181. Glycyl-L-phenylalanine transport via ABC system, periplasmatic
   ATP [cytoplasm] + Glycylphenylalanine [periplasm] + H2O [cytoplasm] → ADP [cytoplasm] + Glycylphenylalanine [cytoplasm] + H+ [cytoplasm] + phosphate [cytoplasm]

182. Glycylproline diffusion extracellular to periplasm
   Glycylproline [extracellular] ⇌ Glycylproline [periplasm]

183. Glycyl-L-proline transport via ABC system, periplasmatic
   ATP [cytoplasm] + Glycylproline [periplasm] + H2O [cytoplasm] → ADP [cytoplasm] + Glycylproline [cytoplasm] + H+ [cytoplasm] + phosphate [cytoplasm]

184. Glycyl-L-tyrosine diffusion extracellular to periplasm
   Glycyl-L-tyrosine [extracellular] ⇌ Glycyl-L-tyrosine [periplasm]

185. Glycyl-L-tyrosine transport via ABC system, periplasmatic
   ATP [cytoplasm] + Glycyl-L-tyrosine [periplasm] + H2O [cytoplasm] → ADP [cytoplasm] + Glycyl-L-tyrosine [cytoplasm] + H+ [cytoplasm] + phosphate [cytoplasm]

186. Water diffusion extracellular to periplasm
   H2O [extracellular] ⇌ H2O [periplasm]

187. H2O Transport via Diffusion, periplasmatic
   H2O [periplasm] ⇌ H2O [cytoplasm]

188. Malonate diffusion extracellular to periplasm
   Malonate [extracellular] ⇌ Malonate [periplasm]

189. Transport of malonate [extraorganism-cytosol](secondary symport), periplasmatic
   Malonate [periplasm] + Sodium [periplasm] ⇌ Malonate [cytoplasm] + Sodium [cytoplasm]

190. Hexadecanoate (n-C16:0) diffusion extracellular to periplasm
   Hexadecanoate (n-C16:0) [extracellular] ⇌ Hexadecanoate (n-C16:0) [periplasm]

191. Hexadecanoate transport via proton symport, periplasmatic
   H+ [periplasm] + Hexadecanoate (n-C16:0) [periplasm] → H+ [cytoplasm] + Hexadecanoate (n-C16:0) [cytoplasm]

192. hexanesulfonate diffusion extracellular to periplasm
   hexanesulfonate [extracellular] ⇌ hexanesulfonate [periplasm]

193. hexanesulfonate transport via ABC system, periplasmatic
   ATP [cytoplasm] + H2O [cytoplasm] + hexanesulfonate [periplasm] → ADP [cytoplasm] + H+ [cytoplasm] + hexanesulfonate [cytoplasm] + phosphate [cytoplasm]

194. Mercury (Hg+2) ABC transporter, periplasmatic
   ATP [cytoplasm] + H2O [cytoplasm] + Hg2+ [cytoplasm] → ADP [cytoplasm] + H+ [cytoplasm] + Hg2+ [periplasm] + phosphate [cytoplasm]

195. Hg2+ diffusion extracellular to periplasm
   Hg2+ [extracellular] ⇌ Hg2+ [periplasm]

196. L-histidine diffusion extracellular to periplasm
   L-histidine [extracellular] ⇌ L-histidine [periplasm]

197. L-histidine transport via ABC system, periplasmatic, EC 3.6.3.21
   ATP [cytoplasm] + H2O [cytoplasm] + L-histidine [periplasm] → ADP [cytoplasm] + H+ [cytoplasm] + L-histidine [cytoplasm] + phosphate [cytoplasm]

198. L-histidine reversible transport via proton symport, periplasmatic
   H+ [periplasm] + L-histidine [periplasm] ⇌ H+ [cytoplasm] + L-histidine [cytoplasm]

199. Hypoxanthine diffusion extracellular to periplasm
   Hypoxanthine [extracellular] ⇌ Hypoxanthine [periplasm]

200. Hypoxanthine Transport, periplasmatic
   Hypoxanthine [periplasm] ⇌ Hypoxanthine [cytoplasm]

201. proton diffusion extracellular to periplasm
   H+ [extracellular] ⇌ H+ [periplasm]

202. L-isoleucine diffusion extracellular to periplasm
   L-isoleucine [extracellular] ⇌ L-isoleucine [periplasm]

203. L-isoleucine transport via ABC system, periplasmatic
   ATP [cytoplasm] + H2O [cytoplasm] + L-isoleucine [periplasm] → ADP [cytoplasm] + H+ [cytoplasm] + L-isoleucine [cytoplasm] + phosphate [cytoplasm]

204. L-isoleucine reversible transport via proton symport, periplasmatic
   H+ [periplasm] + L-isoleucine [periplasm] ⇌ H+ [cytoplasm] + L-isoleucine [cytoplasm]

205. Indole diffusion extracellular to periplasm
   Indole [extracellular] ⇌ Indole [periplasm]

206. Indole transport via proton symport, reversible, periplasmatic
   H+ [periplasm] + Indole [periplasm] ⇌ H+ [cytoplasm] + Indole [cytoplasm]

207. Isethionic acid diffusion extracellular to periplasm
   Isethionic acid [extracellular] ⇌ Isethionic acid [periplasm]

208. isethionate transport via ABC system, periplasmatic
   ATP [cytoplasm] + H2O [cytoplasm] + Isethionic acid [periplasm] → ADP [cytoplasm] + H+ [cytoplasm] + Isethionic acid [cytoplasm] + phosphate [cytoplasm]

209. D-lactate diffusion extracellular to periplasm
   D-lactate [extracellular] ⇌ D-lactate [periplasm]

210. D-Lactate Transport via Proton Symport, periplasmatic
   H+ [periplasm] + D-lactate [periplasm] ⇌ H+ [cytoplasm] + D-lactate [cytoplasm]

211. L-lactate diffusion extracellular to periplasm
   L-lactate [extracellular] ⇌ L-lactate [periplasm]

212. L-Lactate Reversible Transport via Proton Symport, periplasmatic
   H+ [periplasm] + L-lactate [periplasm] ⇌ H+ [cytoplasm] + L-lactate [cytoplasm]

213. L-cysteate(1-) diffusion extracellular to periplasm
   L-cysteate(1-) [extracellular] ⇌ L-cysteate(1-) [periplasm]

214. L-cysteate transport via ABC system, periplasmatic
   L-cysteate(1-) [periplasm] + ATP [cytoplasm] + H2O [cytoplasm] → L-cysteate(1-) [cytoplasm] + ADP [cytoplasm] + H+ [cytoplasm] + phosphate [cytoplasm]

215. L-leucine diffusion extracellular to periplasm
   L-leucine [extracellular] ⇌ L-leucine [periplasm]

216. L-leucine transport via ABC system, periplasmatic
   ATP [cytoplasm] + H2O [cytoplasm] + L-leucine [periplasm] → ADP [cytoplasm] + H+ [cytoplasm] + L-leucine [cytoplasm] + phosphate [cytoplasm]

217. L-leucine reversible transport via proton symport, periplasmatic
   H+ [periplasm] + L-leucine [periplasm] ⇌ H+ [cytoplasm] + L-leucine [cytoplasm]

218. L-lysine diffusion extracellular to periplasm
   L-lysine [extracellular] ⇌ L-lysine [periplasm]

219. L-lysine transport via ABC system, periplasmatic, EC 3.6.3.21
   ATP [cytoplasm] + H2O [cytoplasm] + L-lysine [periplasm] → ADP [cytoplasm] + H+ [cytoplasm] + L-lysine [cytoplasm] + phosphate [cytoplasm]

220. L-lysine reversible transport via proton symport, periplasmatic
   H+ [periplasm] + L-lysine [periplasm] ⇌ H+ [cytoplasm] + L-lysine [cytoplasm]

221. L-lysine transport out via proton antiport (cytoplasm to extracellular), periplasmatic
   H+ [periplasm] + L-lysine [cytoplasm] → H+ [cytoplasm] + L-lysine [periplasm]

222. Maltohexaose diffusion extracellular to periplasm
   Maltohexaose [extracellular] ⇌ Maltohexaose [periplasm]

223. maltohexaose transport via ABC system, periplasmatic
   ATP [cytoplasm] + H2O [cytoplasm] + Maltohexaose [periplasm] → ADP [cytoplasm] + H+ [cytoplasm] + Maltohexaose [cytoplasm] + phosphate [cytoplasm]

224. maltotriose diffusion extracellular to periplasm
   maltotriose [extracellular] ⇌ maltotriose [periplasm]

225. Maltotriose transport via ABC system, periplasmatic, EC 3.6.3
   ATP [cytoplasm] + H2O [cytoplasm] + maltotriose [periplasm] → ADP [cytoplasm] + H+ [cytoplasm] + maltotriose [cytoplasm] + phosphate [cytoplasm]

226. Maltose diffusion extracellular to periplasm
   Maltose [extracellular] ⇌ Maltose [periplasm]

227. maltose transport via ABC system, periplasmatic, EC 3.6.3.19
   ATP [cytoplasm] + H2O [cytoplasm] + Maltose [periplasm] → ADP [cytoplasm] + H+ [cytoplasm] + Maltose [cytoplasm] + phosphate [cytoplasm]

228. maltose transport via PEP:Pyr PTS, periplasmatic
   Maltose [periplasm] + Phosphoenolpyruvate [cytoplasm] → Maltose 6-phosphate [cytoplasm] + Pyruvate [cytoplasm]

229. (S)-malate(2-) diffusion extracellular to periplasm
   L-malate [extracellular] ⇌ L-malate [periplasm]

230. Malate transport via proton symport (2 H), periplasmatic
   2 H+ [periplasm] + L-malate [periplasm] → 2 H+ [cytoplasm] + L-malate [cytoplasm]

231. L-malate reversible transport via proton symport, periplasmatic
   H+ [periplasm] + L-malate [periplasm] ⇌ H+ [cytoplasm] + L-malate [cytoplasm]

232. D-Mannose diffusion extracellular to periplasm
   D-Mannose [extracellular] ⇌ D-Mannose [periplasm]

233. mannose transport via ABC transporter, periplasmatic
   ATP [cytoplasm] + H2O [cytoplasm] + D-Mannose [periplasm] → ADP [cytoplasm] + H+ [cytoplasm] + D-Mannose [cytoplasm] + phosphate [cytoplasm]

234. D-mannose transport via PEP:Pyr PTS, periplasmatic
   D-Mannose [periplasm] + Phosphoenolpyruvate [cytoplasm] → D-Mannose 6-phosphate [cytoplasm] + Pyruvate [cytoplasm]

235. L-methionyl-L-alanine diffusion extracellular to periplasm
   L-methionyl-L-alanine [extracellular] ⇌ L-methionyl-L-alanine [periplasm]

236. L-methionyl-L-alanine transport via ABC system, periplasmatic
   ATP [cytoplasm] + H2O [cytoplasm] + L-methionyl-L-alanine [periplasm] → ADP [cytoplasm] + H+ [cytoplasm] + L-methionyl-L-alanine [cytoplasm] + phosphate [cytoplasm]

237. L-methionine-R-sulfoxide diffusion extracellular to periplasm
   L-methionine-R-sulfoxide [extracellular] ⇌ L-methionine-R-sulfoxide [periplasm]

238. L-methionine R-oxide transport via ABC system, periplasmatic
   ATP [cytoplasm] + H2O [cytoplasm] + L-methionine-R-sulfoxide [periplasm] → ADP [cytoplasm] + H+ [cytoplasm] + L-methionine-R-sulfoxide [cytoplasm] + phosphate [cytoplasm]

239. L-Methionine Sulfoxide diffusion extracellular to periplasm
   L-Methionine Sulfoxide [extracellular] ⇌ L-Methionine Sulfoxide [periplasm]

240. L-methionine S-oxide transport via ABC system, periplasmatic
   ATP [cytoplasm] + H2O [cytoplasm] + L-Methionine Sulfoxide [periplasm] → ADP [cytoplasm] + H+ [cytoplasm] + L-Methionine Sulfoxide [cytoplasm] + phosphate [cytoplasm]

241. D-Methionine diffusion extracellular to periplasm
   D-Methionine [extracellular] ⇌ D-Methionine [periplasm]

242. D-methionine transport via ABC system, periplasmatic
   ATP [cytoplasm] + H2O [cytoplasm] + D-Methionine [periplasm] → ADP [cytoplasm] + H+ [cytoplasm] + D-Methionine [cytoplasm] + phosphate [cytoplasm]

243. L-methionine diffusion extracellular to periplasm
   L-methionine [extracellular] ⇌ L-methionine [periplasm]

244. L-methionine transport via ABC system, periplasmatic
   ATP [cytoplasm] + H2O [cytoplasm] + L-methionine [periplasm] → ADP [cytoplasm] + H+ [cytoplasm] + L-methionine [cytoplasm] + phosphate [cytoplasm]

245. magnesium diffusion extracellular to periplasm
   magnesium [extracellular] ⇌ magnesium [periplasm]

246. magnesium transport via ABC system, periplasmatic
   ATP [cytoplasm] + H2O [cytoplasm] + magnesium [periplasm] → ADP [cytoplasm] + H+ [cytoplasm] + magnesium [cytoplasm] + phosphate [cytoplasm]

247. magnesium transport in/out via permease (no H+), periplasmatic
   magnesium [cytoplasm] ⇌ magnesium [periplasm]

248. Mn2+ diffusion extracellular to periplasm
   Mn2+ [extracellular] ⇌ Mn2+ [periplasm]

249. manganese transport in via proton symport, periplasmatic
   H+ [periplasm] + Mn2+ [periplasm] → H+ [cytoplasm] + Mn2+ [cytoplasm]

250. D-Mannitol diffusion extracellular to periplasm
   D-Mannitol [extracellular] ⇌ D-Mannitol [periplasm]

251. mannitol transport via PEP:Pyr PTS, periplasmatic
   D-Mannitol [periplasm] + Phosphoenolpyruvate [cytoplasm] → D-Mannitol 1-phosphate [cytoplasm] + Pyruvate [cytoplasm]

252. 3-(n-Morpholino)Propanesulfonic Acid diffusion extracellular to periplasm
   3-(n-Morpholino)Propanesulfonic Acid [extracellular] ⇌ 3-(n-Morpholino)Propanesulfonic Acid [periplasm]

253. MOPS transport via ABC system, periplasmatic
   ATP [cytoplasm] + H2O [cytoplasm] + 3-(n-Morpholino)Propanesulfonic Acid [periplasm] → ADP [cytoplasm] + H+ [cytoplasm] + 3-(n-Morpholino)Propanesulfonic Acid [cytoplasm] + phosphate [cytoplasm]

254. Menaquinone 7 diffusion extracellular to periplasm
   Menaquinone 7 [extracellular] ⇌ Menaquinone 7 [periplasm]

255. Menaquinone secretion (menaquinone 7), periplasmatic
   Menaquinone 7 [periplasm] → Menaquinone 7 [cytoplasm]

256. methanesulfonate diffusion extracellular to periplasm
   methanesulfonate [extracellular] ⇌ methanesulfonate [periplasm]

257. methanesulfonate transport via ABC system (periplasm), periplasmatic
   ATP [cytoplasm] + H2O [cytoplasm] + methanesulfonate [periplasm] → ADP [cytoplasm] + H+ [cytoplasm] + methanesulfonate [cytoplasm] + phosphate [cytoplasm]

258. Sodium diffusion extracellular to periplasm
   Sodium [extracellular] ⇌ Sodium [periplasm]

259. Sodium Proton Antiporter (H:Na Is 1:1), periplasmatic
   H+ [periplasm] + Sodium [cytoplasm] ⇌ H+ [cytoplasm] + Sodium [periplasm]

260. Transport of Ammonium ion, periplasmatic
   Ammonium [periplasm] ⇌ Ammonium [cytoplasm]

261. Ammonium diffusion extracellular to periplasm
   Ammonium [extracellular] ⇌ Ammonium [periplasm]

262. NMN diffusion extracellular to periplasm
   NMN [extracellular] ⇌ NMN [periplasm]

263. NMN permease, periplasmatic
   NMN [periplasm] → NMN [cytoplasm]

264. Nitrite diffusion extracellular to periplasm
   Nitrite [extracellular] ⇌ Nitrite [periplasm]

265. nitrite transport in via proton symport, reversible, periplasmatic
   H+ [periplasm] + Nitrite [periplasm] ⇌ H+ [cytoplasm] + Nitrite [cytoplasm]

266. Nitrate diffusion extracellular to periplasm
   Nitrate [extracellular] ⇌ Nitrate [periplasm]

267. nitrate transport via ABC system, periplasmatic, EC 3.6.3.26
   ATP [cytoplasm] + H2O [cytoplasm] + Nitrate [periplasm] → ADP [cytoplasm] + H+ [cytoplasm] + Nitrate [cytoplasm] + phosphate [cytoplasm]

268. nitrate transport in via proton symport, periplasmatic
   H+ [periplasm] + Nitrate [periplasm] → H+ [cytoplasm] + Nitrate [cytoplasm]

269. O2 transport in via diffusion, periplasmatic
   O2 [periplasm] → O2 [cytoplasm]

270. O2 diffusion extracellular to periplasm
   O2 [extracellular] ⇌ O2 [periplasm]

271. octadecanoate (n-C18:0) diffusion extracellular to periplasm
   octadecanoate (n-C18:0) [extracellular] ⇌ octadecanoate (n-C18:0) [periplasm]

272. Octadecanoate transport via proton symport, periplasmatic
   H+ [periplasm] + octadecanoate (n-C18:0) [periplasm] → H+ [cytoplasm] + octadecanoate (n-C18:0) [cytoplasm]

273. Oxalate secretion by diffusion, periplasmatic
   oxalate(2-) [cytoplasm] → oxalate(2-) [periplasm]

274. oxalate(2-) diffusion extracellular to periplasm
   oxalate(2-) [extracellular] ⇌ oxalate(2-) [periplasm]

275. Lead diffusion extracellular to periplasm
   Lead [extracellular] ⇌ Lead [periplasm]

276. Lead (Pb+2) ABC transporter, periplasmatic
   ATP [cytoplasm] + H2O [cytoplasm] + Lead [cytoplasm] → ADP [cytoplasm] + H+ [cytoplasm] + Lead [periplasm] + phosphate [cytoplasm]

277. Protoheme diffusion extracellular to periplasm
   Protoheme [extracellular] ⇌ Protoheme [periplasm]

278. Heme transport via ABC system, periplasmatic
   ATP [cytoplasm] + H2O [cytoplasm] + Protoheme [periplasm] → ADP [cytoplasm] + H+ [cytoplasm] + Protoheme [cytoplasm] + phosphate [cytoplasm]

279. L-phenylalanine diffusion extracellular to periplasm
   L-phenylalanine [extracellular] ⇌ L-phenylalanine [periplasm]

280. L-phenylalanine reversible transport via proton symport, periplasmatic
   H+ [periplasm] + L-phenylalanine [periplasm] ⇌ H+ [cytoplasm] + L-phenylalanine [cytoplasm]

281. phosphate transport via ABC system, periplasmatic
   ATP [cytoplasm] + H2O [cytoplasm] + phosphate [periplasm] → ADP [cytoplasm] + H+ [cytoplasm] + 2 phosphate [cytoplasm]

282. PIt6b irreversible, periplasmatic
   H+ [periplasm] + phosphate [periplasm] → H+ [cytoplasm] + phosphate [cytoplasm]

283. PIt7ir, periplasmatic
   3 Sodium [periplasm] + phosphate [periplasm] → 3 Sodium [cytoplasm] + phosphate [cytoplasm]

284. hydrogenphosphate diffusion extracellular to periplasm
   phosphate [extracellular] ⇌ phosphate [periplasm]

285. Propionate transport via proton symport reversible, periplasmatic
   H+ [cytoplasm] + Propionate [cytoplasm] ⇌ H+ [periplasm] + Propionate [periplasm]

286. propionate diffusion extracellular to periplasm
   Propionate [extracellular] ⇌ Propionate [periplasm]

287. Diphosphate export via proton symport, periplasmatic
   H+ [cytoplasm] + Diphosphate [cytoplasm] → H+ [periplasm] + Diphosphate [periplasm]

288. Diphosphate diffusion extracellular to periplasm
   Diphosphate [extracellular] ⇌ Diphosphate [periplasm]

289. L-proline diffusion extracellular to periplasm
   L-proline [extracellular] ⇌ L-proline [periplasm]

290. Transport of Proline via Pat4, periplasmatic
   L-proline [periplasm] ⇌ L-proline [cytoplasm]

291. L-proline transport via ABC system, periplasmatic
   ATP [cytoplasm] + H2O [cytoplasm] + L-proline [periplasm] → ADP [cytoplasm] + H+ [cytoplasm] + phosphate [cytoplasm] + L-proline [cytoplasm]

292. L proline transport in via proton symport, periplasmatic
   H+ [periplasm] + L-proline [periplasm] → H+ [cytoplasm] + L-proline [cytoplasm]

293. Na+/Proline-L Symporter, periplasmatic
   Sodium [periplasm] + L-proline [periplasm] → Sodium [cytoplasm] + L-proline [cytoplasm]

294. Putrescine diffusion extracellular to periplasm
   Putrescine [extracellular] ⇌ Putrescine [periplasm]

295. Putrescine-ABC transport, periplasmatic, EC 3.6.3.31
   ATP [cytoplasm] + H2O [cytoplasm] + Putrescine [periplasm] → ADP [cytoplasm] + H+ [cytoplasm] + phosphate [cytoplasm] + Putrescine [cytoplasm]

296. putrescine transport in via proton symport, periplasmatic
   H+ [periplasm] + Putrescine [periplasm] ⇌ H+ [cytoplasm] + Putrescine [cytoplasm]

297. pyruvate diffusion extracellular to periplasm
   Pyruvate [extracellular] ⇌ Pyruvate [periplasm]

298. Riboflavin diffusion extracellular to periplasm
   Riboflavin [extracellular] ⇌ Riboflavin [periplasm]

299. riboflavin transport in via proton symport reversible, periplasmatic
   H+ [periplasm] + Riboflavin [periplasm] ⇌ H+ [cytoplasm] + Riboflavin [cytoplasm]

300. D-ribose diffusion extracellular to periplasm
   D-ribose [extracellular] ⇌ D-ribose [periplasm]

301. D-ribose transport via ABC system, periplasmatic, EC 3.6.3.17
   ATP [cytoplasm] + H2O [cytoplasm] + D-ribose [periplasm] → ADP [cytoplasm] + H+ [cytoplasm] + phosphate [cytoplasm] + D-ribose [cytoplasm]

302. D-ribose transport out via ABC system, periplasmatic
   ATP [cytoplasm] + H2O [cytoplasm] + D-ribose [cytoplasm] → ADP [cytoplasm] + H+ [cytoplasm] + phosphate [cytoplasm] + D-ribose [periplasm]

303. Salicin diffusion extracellular to periplasm
   Salicin [extracellular] ⇌ Salicin [periplasm]

304. salicin transport via PEP:Pyr PTS, periplasmatic
   Phosphoenolpyruvate [cytoplasm] + Salicin [periplasm] → Pyruvate [cytoplasm] + Salicin 6-phosphate [cytoplasm]

305. D-glucitol diffusion extracellular to periplasm
   D-glucitol [extracellular] ⇌ D-glucitol [periplasm]

306. D sorbitol transport via PEPPyr PTS, periplasmatic
   Phosphoenolpyruvate [cytoplasm] + D-glucitol [periplasm] → Pyruvate [cytoplasm] + D-Sorbitol 6-phosphate [cytoplasm]

307. L-serine diffusion extracellular to periplasm
   L-serine [extracellular] ⇌ L-serine [periplasm]

308. L-serine reversible transport via proton symport, periplasmatic
   H+ [periplasm] + L-serine [periplasm] ⇌ H+ [cytoplasm] + L-serine [cytoplasm]

309. Siroheme diffusion extracellular to periplasm
   Siroheme [extracellular] ⇌ Siroheme [periplasm]

310. Siroheme transport via ABC system, periplasmatic
   ATP [cytoplasm] + H2O [cytoplasm] + Siroheme [periplasm] → ADP [cytoplasm] + H+ [cytoplasm] + phosphate [cytoplasm] + Siroheme [cytoplasm]

311. sulfate diffusion extracellular to periplasm
   sulfate [extracellular] ⇌ sulfate [periplasm]

312. sulfate transport in via proton symport, periplasmatic
   H+ [periplasm] + sulfate [periplasm] ⇌ H+ [cytoplasm] + sulfate [cytoplasm]

313. sulfate transport via ABC system, periplasmatic, EC 3.6.3.25
   ATP [cytoplasm] + H2O [cytoplasm] + sulfate [periplasm] → ADP [cytoplasm] + H+ [cytoplasm] + phosphate [cytoplasm] + sulfate [cytoplasm]

314. Spermidine diffusion extracellular to periplasm
   Spermidine [extracellular] ⇌ Spermidine [periplasm]

315. spermidine transport via ABC system, periplasmatic, EC 3.6.3.31
   ATP [cytoplasm] + H2O [cytoplasm] + Spermidine [periplasm] → ADP [cytoplasm] + H+ [cytoplasm] + phosphate [cytoplasm] + Spermidine [cytoplasm]

316. Succinate diffusion extracellular to periplasm
   Succinate [extracellular] ⇌ Succinate [periplasm]

317. succinate transport via proton symport (2 H), periplasmatic
   2 H+ [periplasm] + Succinate [periplasm] → 2 H+ [cytoplasm] + Succinate [cytoplasm]

318. Succinate transport via diffusion, periplasmatic
   Succinate [cytoplasm] ⇌ Succinate [periplasm]

319. Sucrose diffusion extracellular to periplasm
   Sucrose [extracellular] ⇌ Sucrose [periplasm]

320. sucrose transport via PEP:Pyr PTS, periplasmatic
   Phosphoenolpyruvate [cytoplasm] + Sucrose [periplasm] → Pyruvate [cytoplasm] + Sucrose 6-phosphate [cytoplasm]

321. sulfoacetate diffusion extracellular to periplasm
   sulfoacetate [extracellular] ⇌ sulfoacetate [periplasm]

322. sulfoacetate transport via ABC system, periplasmatic
   ATP [cytoplasm] + H2O [cytoplasm] + sulfoacetate [periplasm] → ADP [cytoplasm] + H+ [cytoplasm] + phosphate [cytoplasm] + sulfoacetate [cytoplasm]

323. Taurine diffusion extracellular to periplasm
   Taurine [extracellular] ⇌ Taurine [periplasm]

324. taurine transport via ABC system, periplasmatic, EC 3.6.3.36
   ATP [cytoplasm] + H2O [cytoplasm] + Taurine [periplasm] → ADP [cytoplasm] + H+ [cytoplasm] + phosphate [cytoplasm] + Taurine [cytoplasm]

325. Thiamin diffusion extracellular to periplasm
   Thiamin [extracellular] ⇌ Thiamin [periplasm]

326. thiamine transport via ABC system, periplasmatic
   ATP [cytoplasm] + H2O [cytoplasm] + Thiamin [periplasm] → ADP [cytoplasm] + H+ [cytoplasm] + phosphate [cytoplasm] + Thiamin [cytoplasm]

327. Trehalose diffusion extracellular to periplasm
   Trehalose [extracellular] ⇌ Trehalose [periplasm]

328. trehalose transport via PEP:Pyr PTS, periplasmatic, EC 2.7.1.69
   Phosphoenolpyruvate [cytoplasm] + Trehalose [periplasm] → Pyruvate [cytoplasm] + alpha,alpha-Trehalose 6-phosphate [cytoplasm]

329. L-tryptophan diffusion extracellular to periplasm
   L-tryptophan [extracellular] ⇌ L-tryptophan [periplasm]

330. L-tryptophan reversible transport via proton symport, periplasmatic
   H+ [periplasm] + L-tryptophan [periplasm] ⇌ H+ [cytoplasm] + L-tryptophan [cytoplasm]

331. thiosulfate(2-) diffusion extracellular to periplasm
   thiosulfate(2-) [extracellular] ⇌ thiosulfate(2-) [periplasm]

332. thiosulfate transport via ABC system, periplasmatic, EC 3.6.3.25
   ATP [cytoplasm] + H2O [cytoplasm] + thiosulfate(2-) [periplasm] → ADP [cytoplasm] + H+ [cytoplasm] + phosphate [cytoplasm] + thiosulfate(2-) [cytoplasm]

333. tetradecanoate (n-C14:0) diffusion extracellular to periplasm
   tetradecanoate (n-C14:0) [extracellular] ⇌ tetradecanoate (n-C14:0) [periplasm]

334. Tetradecanoate transport via proton symport, periplasmatic
   H+ [periplasm] + tetradecanoate (n-C14:0) [periplasm] → H+ [cytoplasm] + tetradecanoate (n-C14:0) [cytoplasm]

335. L-tyrosine diffusion extracellular to periplasm
   L-tyrosine [extracellular] ⇌ L-tyrosine [periplasm]

336. uracil diffusion extracellular to periplasm
   uracil [extracellular] ⇌ uracil [periplasm]

337. uracil transport in via proton symport, periplasmatic
   H+ [periplasm] + uracil [periplasm] → H+ [cytoplasm] + uracil [cytoplasm]

338. Urea diffusion extracellular to periplasm
   Urea [extracellular] ⇌ Urea [periplasm]

339. Urea Transport via Facilitate Diffusion, periplasmatic
   Urea [periplasm] ⇌ Urea [cytoplasm]

340. L-valine diffusion extracellular to periplasm
   L-valine [extracellular] ⇌ L-valine [periplasm]

341. L-valine transport via ABC system, periplasmatic
   ATP [cytoplasm] + H2O [cytoplasm] + L-valine [periplasm] → ADP [cytoplasm] + H+ [cytoplasm] + phosphate [cytoplasm] + L-valine [cytoplasm]

342. L-valine reversible transport via proton symport, periplasmatic
   H+ [periplasm] + L-valine [periplasm] ⇌ H+ [cytoplasm] + L-valine [cytoplasm]

343. Xanthine diffusion extracellular to periplasm
   Xanthine [extracellular] ⇌ Xanthine [periplasm]

344. xanthine transport in via proton symport, periplasmatic
   H+ [periplasm] + Xanthine [periplasm] → H+ [cytoplasm] + Xanthine [cytoplasm]

345. aldehydo-D-xylose diffusion extracellular to periplasm
   aldehydo-D-xylose [extracellular] ⇌ aldehydo-D-xylose [periplasm]

346. D-xylose transport via ABC system, periplasmatic
   ATP [cytoplasm] + H2O [cytoplasm] + aldehydo-D-xylose [periplasm] → ADP [cytoplasm] + H+ [cytoplasm] + phosphate [cytoplasm] + aldehydo-D-xylose [cytoplasm]

Subsystem: Transport, periplasmatic